Path2Models BMID000000141233: Atrazine degradation
Organism: Azobacteroides pseudotrichonymphae genomovar. CFP2
1 reaction and 2 genes.
The model assigns no subsystems; reactions are grouped by the KEGG pathway of their KEGG reaction, so a group may be only a fragment of its pathway. Arrows are two-way because the pipeline did not curate directions.

1. Urea amidohydrolase, EC 3.5.1.5
   2 H(+) + urea + H2O <=> CO(2) + 2 NH4(+)  (intracellular)
   Genes: CFPG_227 or CFPG_228
   KEGG R00131

Genes: CFPG_227, CFPG_228